pseudo reaction in an organism or community that the file does not name
Subsystem of Model Exported from COBRA Toolbox (emilpaulitz/PCM), a genome-scale metabolic model of an organism or community that the file does not name. It holds 13 reactions.

reaction | equation | compartment | EC | gene rule | PMID
PigmentPool (biomass) | 0.1305 beta-Carotene + [PR010401] Chlorophyll_a + 0.3212 [PR010401] Chlorophyll_b + 0.0112 Zeaxanthin + 0.0112 Antheraxanthin + 0.1497 Lutein + 0.0596 neoxanthin + 0.0112 Violaxanthin => Pigments | chloroplast | - | - | -
BiomassRxn (biomass) | 5 H2O, water + 10 Adenosine 5-triphosphate + NAD+ + 6 NADPH + 2.5 O2, oxygen + Glucose + 5 H+, proton + Pigments + Proteins + Lipid + Starch, X+5 glucose units + Secondary metabolites and precursors prod. in chloroplast => 5 NADP+ + 10 Adenosine 5-diphosphate + 10 Orthophosphate | chloroplast | - | - | -
ProteinPool (biomass) | 0.252 L-Glutamyl-tRNA(Glu) + 0.301 L-Alanyl-tRNA + 0.262 L-Arginyl-tRNA(Arg) + 0.073 L-Cysteinyl-tRNA(Cys) + 0.267 Glycyl-tRNA(Gly) + 0.341 L-Seryl-tRNA(Ser) + 0.225 L-Lysyl-tRNA + 0.094 L-Methionyl-tRNA + 0.162 L-Asparaginyl-tRNA(Asn) + 0.194 L-Isoleucyl-tRNA(Ile) + 0.257 L-Valyl-tRNA(Val) + 0.209 L-Aspartyl-tRNA(Asp) + 0.105 L-Tyrosyl-tRNA(Tyr) + 0.502 L-Tryptophanyl-tRNA(Trp) + 0.122 L-Prolyl-tRNA(Pro) + 0.147 Glutaminyl-tRNA + 0.094 L-Histidyl-tRNA(His) + 0.377 L-Leucyl-tRNA + 0.156 L-Phenylalanyl-tRNA(Phe) + 0.192 L-Threonyl-tRNA(Thr) => 0.252 tRNA(Glu) + Proteins + 0.301 tRNA(Ala) + 0.262 tRNA(Arg) + 0.073 tRNA(Cys) + 0.267 tRNA(Gly) + 0.341 tRNA(Ser) + 0.225 tRNA(Lys) + 0.094 tRNA(Met) + 0.162 tRNA(Asn) + 0.194 tRNA(Ile) + 0.257 tRNA(Val) + 0.209 tRNA(Asp) + 0.105 tRNA(Tyr) + 0.502 tRNA(Trp) + 0.122 tRNA(Pro) + 0.147 tRNA(Gln) + 0.094 tRNA(His) + 0.377 tRNA(Leu) + 0.156 tRNA(Phe) + 0.192 tRNA(Thr) | chloroplast | - | - | -
Magnesium Exchange | Magnesium_cation [cytosol] <=> Magnesium_cation [chloroplast] | several | - | - | -
Convert general glucose to alpha-glucose | Glucose => alpha-D-Glucose | chloroplast | - | - | -
Convert general glucose to beta-glucose | Glucose => beta-D-Glucose | chloroplast | - | - | -
ATP pyrophosphohydrolase | H2O, water + Adenosine 5-triphosphate => Diphosphate, Pyrophosphate + Adenosine 5-monophosphate + H+, proton | chloroplast | - | - | -
NADPH:NAD+ oxidoreductase | NAD+ + NADPH <=> NADH + NADP+ | chloroplast | - | - | -
precursorPool (biomass) | 0.1 Glutathione [chloroplast] + 0.1 5,6,7,8-Tetrahydrofolate [chloroplast] + 0.1 Geranyl_diphosphate [chloroplast] + 0.1 Geranylgeranyl_diphosphate [chloroplast] + 0.1 Tetrahydropteroyltri-L-glutamate [chloroplast] + 0.1 Plastoquinone-9 [chloroplast] + 0.1 Xanthoxin [cytosol] + 0.1 4-Aminobenzoate; p-ABA [cytosol] + 0.1 trans-Zeatin riboside [cytosol] + 0.1 FMN; Riboflavin-5-phosphate [chloroplast] + 0.1 FAD; Flavin adenine dinucleotide [chloroplast] + 0.1 Riboflavin [cytosol] + 0.1 Phylloquinone [chloroplast] + 0.1 Isoprene [chloroplast] + 0.1 Isochorismate [cytosol] + 0.1 Strigol [cytosol] <=> Secondary metabolites and precursors prod. in chloroplast [chloroplast] | several | - | - | -
Boundary reactions, chloroplast, leaves the system: H+, proton; H2O, water; (2E,4E,6E)-7-Hydroxy-4-methylhepta-2,4,6-trienal; beta-Ionone.